Organism: Homo sapiens
Category: Metabolic

Summary
A triglyceride (TG, triacylglycerol, TAG, or triacylglyceride) is an ester derived from glycerol and three fatty acids. Triglycerides are the main constituents of body fat in humans and other animals, as well as vegetable fat. They are also present in the blood to enable the bidirectional transference of adipose fat and blood glucose from the liver, and are a major component of human skin oils. (Wikipedia) De novo biosynthesis of triglycerides is also known as the phosphatidic acid pathway, and it is mainly associated with the liver and adipose tissue. All membrane-localized enzymes are coloured dark green in the image. First, dihydroxyacetone phosphate (or glycerone phosphate) from glycolysis is used by the cytosolic enzyme glycerol-3-phosphate dehydrogenase [NAD(+)] to synthesize sn-glycerol 3-phosphate. Second, the mitochondrial outer membrane enzyme glycerol-3-phosphate acyltransferase esterifies an acyl-group to the sn-1 position of sn-glycerol 3-phosphate to form 1-acyl-sn-glycerol 3-phosphate (lysophosphatidic acid or LPA). The next three steps are localized to the endoplasmic reticulum membrane. The enzyme 1-acyl-sn-glycerol-3-phosphate acyltransferase converts LPA into phosphatidic acid (1,2-diacyl-sn-glycerol 3-phosphate) by esterifying an acyl-group to the sn-2 position of the glycerol backbone. Next, magnesium-dependent phosphatidate phosphatase catalyzes the conversion of phosphatidic acid into diacylglycerol. Last, the enzyme diacylglycerol O-acyltransferase synthesizes triacylglycerol from diacylglycerol and a fatty acyl-CoA.

Steps
1. NADH + Dihydroxyacetone phosphate + Hydrogen Ion => NAD + Glycerol 3-phosphate; catalysed by Glycerol-3-phosphate dehydrogenase [NAD(+)], cytoplasmic (GPD1)
2. Isotetracosanoyl-CoA + Glycerol 3-phosphate => Coenzyme A + LPA(i-24:0/0:0); catalysed by Glycerol-3-phosphate acyltransferase 1, mitochondrial (GPAM)
3. Lauroyl-CoA + LPA(i-24:0/0:0) => Coenzyme A + PA(i-24:0/12:0); catalysed by 1-acyl-sn-glycerol-3-phosphate acyltransferase alpha (AGPAT1)
4. Water + PA(i-24:0/12:0) => DG(i-24:0/12:0/0:0) + Phosphate; catalysed by Phosphatidate phosphatase LPIN1 (LPIN1)
5. Heneicosanoyl-CoA + DG(i-24:0/12:0/0:0) => Coenzyme A + TG(i-24:0/12:0/21:0); catalysed by Diacylglycerol O-acyltransferase 1 (DGAT1)

Linked pathways
Glycolysis via Dihydroxyacetone phosphate

Proteins
Glycerol-3-phosphate acyltransferase 1, mitochondrial (GPAM, Q9HCL2); Glycerol-3-phosphate dehydrogenase [NAD(+)], cytoplasmic (GPD1, P21695); 1-acyl-sn-glycerol-3-phosphate acyltransferase alpha (AGPAT1, Q99943); Diacylglycerol O-acyltransferase 1 (DGAT1, O75907); Phosphatidate phosphatase LPIN1 (LPIN1, Q14693)

Metabolites
Coenzyme A; DG(i-24:0/12:0/0:0); Dihydroxyacetone phosphate; Glycerol 3-phosphate; Heneicosanoyl-CoA; Hydrogen Ion; Isotetracosanoyl-CoA; LPA(i-24:0/0:0); Lauroyl-CoA; NAD; NADH; PA(i-24:0/12:0); Phosphate; TG(i-24:0/12:0/21:0); Water

References
PMID 18238778, PMID 21873652, PMID 16214399, PMID 8944226, PMID 24549054, PMID 7772607, PMID 14702039, PMID 17974005

Pathway: De Novo Triacylglycerol Biosynthesis TG(i-24:0/12:0/21:0) (SMP0042489, PW043393)